Xylan Metabolism in an organism or community that the file does not name
Subsystem of SRR9205717.asm1 (Gibbons-Lab/2021_microbiome_course_data), a genome-scale metabolic model of an organism or community that the file does not name. It holds 5 reactions and 4 genes.
The model file names no subsystems; reactions are grouped by the subsystem or pathway that their identifiers have in BiGG, VMH, KEGG or MetaCyc, so a group may be only a fragment of its pathway.

reaction | equation | compartment | EC | gene rule | PMID
GLCURS1: Alpha-glucuronidase, de-branching xylan | H2O + Xylan (4 backbone units, 1 glcur side chain) ⇌ D-Glucuronate + Xylotetraose | cytosol | - | k141_130_80 | -
XYLOS1: Exo-xylosidase | 3 H2O + Xylotetraose ⇌ 4 D-Xylose | cytosol | - | k141_104_55 or k141_65_222 | -
XYLOS2: Exo-xylosidase | 2 H2O + Xylotriose ⇌ 3 D-Xylose | cytosol | - | k141_104_55 or k141_65_222 | -
XYLOS3: Exo-xylosidase | H2O + Xylobiose ⇌ 2 D-Xylose | cytosol | - | k141_104_55 or k141_65_222 | -
XYLe: Xylanase (endo-acting) (extracellular) | H2O + Xylan (8 backbone units, 2 glcur side chain) → 2 Xylan (4 backbone units, 1 glcur side chain) | extracellular space | - | k141_130_78 | -

Genes: k141_130_80, k141_104_55, k141_65_222, k141_130_78